bin6.mdl (vicru93/Community-scale-metabolic-modelling-in-AD): Streptomycin biosynthesis
Organism: an organism or community that the file does not name
6 reactions and 14 genes.
The model file names no subsystems; reactions are grouped by the subsystem or pathway that their identifiers have in BiGG, VMH, KEGG or MetaCyc, so a group may be only a fragment of its pathway.

reaction | equation | compartment | EC | gene rule | PMID
dTTP:alpha-D-glucose-1-phosphate thymidylyltransferase | Glucose-1-phosphate + TTP → PPi + dTDPglucose | cytosol | 2.7.7.24 | bin6.fa_assembly.RAST.CDS.2183 and bin6.fa_assembly.RAST.CDS.2183_mRNA | -
dTDPglucose 4,6-hydro-lyase | dTDPglucose → H2O + dTDP-4-oxo-6-deoxy-D-glucose | cytosol | 4.2.1.46 | bin6.fa_assembly.RAST.CDS.2184_mRNA and bin6.fa_assembly.RAST.CDS.2184 and bin6.fa_assembly.RAST.CDS.384_mRNA and bin6.fa_assembly.RAST.CDS.384 | -
dTDP-4-dehydro-6-deoxy-D-glucose 3,5-epimerase | dTDP-4-oxo-6-deoxy-D-glucose ⇌ dTDP-4-oxo-L-rhamnose | cytosol | 5.1.3.13 | bin6.fa_assembly.RAST.CDS.1495_mRNA and bin6.fa_assembly.RAST.CDS.1495 | -
dTDP-6-deoxy-L-mannose:NADP+ 4-oxidoreductase | NADP + dTDP-rhamnose ⇌ NADPH + H+ + dTDP-4-oxo-L-rhamnose | cytosol | 1.1.1.133 | bin6.fa_assembly.RAST.CDS.2186_mRNA and bin6.fa_assembly.RAST.CDS.2186 | -
1D-myo-Inositol 3-phosphate phosphohydrolase | H2O + Inositol 3-phosphate → Phosphate + L-Inositol | cytosol | 3.1.3.25 | bin6.fa_assembly.RAST.CDS.1296_mRNA and bin6.fa_assembly.RAST.CDS.1296 | -
ATP:D-glucose 6-phosphotransferase | ATP + D-Glucose ⇌ ADP + H+ + D-glucose-6-phosphate | cytosol | 2.7.1.2, 2.7.1.1 | bin6.fa_assembly.RAST.CDS.2573_mRNA and bin6.fa_assembly.RAST.CDS.2573 | -